One subsystem of ModelinRefCondition_ump (SystemsBioinformatics/cbmpy), a genome-scale metabolic model of an organism or community that the file does not name: 40 reactions.
The model file names no subsystems; reactions are grouped by the subsystem or pathway that their identifiers have in BiGG, VMH, KEGG or MetaCyc, so a group may be only a fragment of its pathway.

1. nicotinate-nucleotide adenylyltransferase reversible, EC 2.7.7.1, 2.7.7.18
   ATP + H+ + Nicotinate D-ribonucleotide <=> Diphosphate + Deamino-NAD+  (cytosol)

2. 5'-nucleotidase (AMP), EC 3.1.3.5
   H2O + AMP => Phosphate + Adenosine  (cytosol)

3. purine-nucleoside phosphorylase (Adenosine), EC 2.4.2.1
   Phosphate + Adenosine <=> Adenine + alpha-D-Ribose 1-phosphate  (cytosol)

4. adenine phosphoribosyltransferase, EC 2.4.2.7, 2.4.2.8
   Adenine + 5-Phospho-alpha-D-ribose 1-diphosphate => Diphosphate + AMP  (cytosol)

5. ribonucleoside-diphosphate reductase (UDP), EC 1.17.4.1
   UDP + Reduced thioredoxin => H2O + dUDP + Oxidized thioredoxin  (cytosol)

6. nucleoside-diphosphate kinase (ATP_dUDP), EC 2.7.4.6
   ATP + dUDP <=> ADP + dUTP  (cytosol)

7. uridylate kinase (dUMP), EC 2.7.4.13, 2.7.4.4, 2.7.4.9
   ATP + dUMP <=> ADP + dUDP  (cytosol)

8. thymidylate synthase, EC 2.1.1.45
   5,10-Methylenetetrahydrofolate + dUMP => 7,8-Dihydrofolate + dTMP  (cytosol)

9. dTMP kinase, EC 2.7.4.12, 2.7.4.13, 2.7.4.9
   ATP + dTMP <=> ADP + dTDP  (cytosol)

10. nucleoside-diphosphate kinase (ATP_dTDP), EC 2.7.4.6
   ATP + dTDP <=> ADP + dTTP  (cytosol)

11. nucleoside-diphosphate kinase (ATP_UDP), EC 2.7.4.6
   ATP + UDP <=> ADP + UTP  (cytosol)

12. Nucleoside triphosphate pyrophosphorylase (utp), EC 3.6.1.8, 3.6.1.9
   H2O + UTP => H+ + Diphosphate + UMP  (cytosol)

13. UMP kinase, EC 2.7.4.14, 2.7.4.22, 2.7.4.4
   ATP + UMP <=> ADP + UDP  (cytosol)

14. nucleoside-diphosphate kinase (ATP_GDP), EC 2.7.4.6
   ATP + GDP <=> ADP + GTP  (cytosol)

15. pyruvate kinase(3), EC 2.7.1.40
   H+ + GDP + Phosphoenolpyruvate => GTP + Pyruvate  (cytosol)

16. pyruvate kinase(2), EC 2.7.1.40
   H+ + Phosphoenolpyruvate + UDP => Pyruvate + UTP  (cytosol)

17. guanylate cyclase, EC 4.6.1.1, 4.6.1.2
   GTP => Diphosphate + 3',5'-Cyclic GMP  (cytosol)

18. ADPribose diphosphatase, EC 3.6.1.13
   H2O + ADPribose => 2 H+ + AMP + alpha-D-Ribose 5-phosphate  (cytosol)

19. thymidine kinase (ATP_thymidine), EC 2.7.1.145, 2.7.1.21
   ATP + Thymidine => ADP + H+ + dTMP  (cytosol)

20. Nucleoside triphosphate pyrophosphorylase (itp), EC 3.6.1.-, 3.6.1.8, 3.6.1.9
   ITP + H2O => IMP + Diphosphate + H+  (cytosol)

21. ribonucleoside-diphosphate reductase (GDP), EC 1.17.4.1
   GDP + Reduced thioredoxin => H2O + dGDP + Oxidized thioredoxin  (cytosol)

22. nucleoside-diphosphate kinase (ATP_dGDP), EC 2.7.4.6
   ATP + dGDP <=> ADP + dGTP  (cytosol)

23. Nucleoside triphosphate tripolyhydrolase, EC 3.1.5.1
   H2O + dGTP => Inorganic triphosphate + Deoxyguanosine  (cytosol)

24. ribonucleoside-diphosphate reductase (ADP), EC 1.17.4.1
   ADP + Reduced thioredoxin => H2O + dADP + Oxidized thioredoxin  (cytosol)

25. nucleoside-diphosphate kinase (ATP_dADP), EC 2.7.4.6
   ATP + dADP <=> ADP + dATP  (cytosol)

26. cytidylate kinase (CMP), EC 2.7.4.14, 2.7.4.25
   ATP + CMP <=> ADP + CDP  (cytosol)

27. nucleoside-diphosphate kinase (ATP_CDP), EC 2.7.4.6
   ATP + CDP <=> ADP + CTP  (cytosol)

28. Nucleoside triphosphate pyrophosphorylase (ctp), EC 3.6.1.65, 3.6.1.8, 3.6.1.9
   H2O + CTP => H+ + Diphosphate + CMP  (cytosol)

29. pyruvate kinase(4), EC 2.7.1.40
   H+ + CDP + Phosphoenolpyruvate => Pyruvate + CTP  (cytosol)

30. ribonucleoside-diphosphate reductase (CDP), EC 1.17.4.1
   CDP + Reduced thioredoxin => H2O + dCDP + Oxidized thioredoxin  (cytosol)

31. nucleoside-diphosphate kinase (ATP_dCDP), EC 2.7.4.6
   ATP + dCDP <=> ADP + dCTP  (cytosol)

32. dCTP deaminase, EC 3.5.4.13
   H+ + H2O + dCTP => Ammonium + dUTP  (cytosol)

33. 5'-nucleotidase (CMP), EC 3.1.3.5, 3.1.3.91
   H2O + CMP => Phosphate + Cytidine  (cytosol)

34. adenylate kinase, EC 2.7.4.3
   ATP + AMP <=> 2 ADP  (cytosol)

35. Nucleoside triphosphate pyrophosphorylase (gtp), EC 3.6.1.-, 3.6.1.8, 3.6.1.9
   H2O + GTP => H+ + Diphosphate + GMP  (cytosol)

36. guanylate kinase (GMP_ATP), EC 2.7.4.8
   ATP + GMP <=> ADP + GDP  (cytosol)

37. adenylate cyclase, EC 4.6.1.1
   ATP => Diphosphate + 3',5'-Cyclic AMP, Adenosine 3[-,5[-cyclic monophosphate, Cyclic adenylic acid  (cytosol)

38. AMP nucleosidase, EC 3.2.2.4
   H2O + AMP => alpha-D-Ribose 5-phosphate + Adenine  (cytosol)

39. Cytosine deaminase, EC 3.5.4.1
   H+ + H2O + Cytosine => Ammonium + Uracil  (cytosol)

40. uracil phosphoribosyltransferase, EC 2.4.2.9
   5-Phospho-alpha-D-ribose 1-diphosphate + Uracil => Diphosphate + UMP  (cytosol)

Subsystem: Nucleotide Salvage Pathway